Nucleotide metabolism - Xanthomonas sp. SI
KEGG pathway xai01232
Organism: Xanthomonas sp. SI (Prokaryotes > Bacteria > other Gammaproteobacteria > Xanthomonas)
Projected from a reference pathway through KEGG orthologs, so not all of it need apply to this organism.
Only part of this genome's gene assignments is listed here.
Class: Pathway map

Deoxyribonucleotide biosynthesis, ADP/GDP/CDP/UDP => dATP/dGTP/dCTP/dUTP (module M00053, complete in this genome)
1. ADP => dADP. dADP + Thioredoxin disulfide + H2O <=> Thioredoxin + ADP (R02017, EC 1.17.4.1). Catalysed by ribonucleoside-diphosphate reductase alpha chain: HEP75_04011, HEP75_04104; ribonucleoside-diphosphate reductase beta chain: nrdF (HEP75_04103).
2. dADP <=> dATP. ATP + dADP <=> ADP + dATP (R01137, EC 2.7.4.6). Catalysed by nucleoside-diphosphate kinase: ndk (HEP75_02502).
3. New starting compound: GDP => dGDP. dGDP + Thioredoxin disulfide + H2O <=> GDP + Thioredoxin (R02019, EC 1.17.4.1). Catalysed by ribonucleoside-diphosphate reductase alpha chain: HEP75_04011, HEP75_04104; ribonucleoside-diphosphate reductase beta chain: nrdF.
4. dGDP <=> dGTP. ATP + dGDP <=> ADP + dGTP (R01857, EC 2.7.4.6). Catalysed by nucleoside-diphosphate kinase: ndk.
5. New starting compound: CDP => dCDP. dCDP + Thioredoxin disulfide + H2O <=> Thioredoxin + CDP (R02024, EC 1.17.4.1). Catalysed by ribonucleoside-diphosphate reductase alpha chain: HEP75_04011, HEP75_04104; ribonucleoside-diphosphate reductase beta chain: nrdF.
6. dCDP <=> dCTP. ATP + dCDP <=> ADP + dCTP (R02326, EC 2.7.4.6). Catalysed by nucleoside-diphosphate kinase: ndk.
7. New starting compound: UDP <=> dUDP. dUDP + Thioredoxin disulfide + H2O <=> Thioredoxin + UDP (R02018, EC 1.17.4.1). Catalysed by ribonucleoside-diphosphate reductase alpha chain: HEP75_04011, HEP75_04104; ribonucleoside-diphosphate reductase beta chain: nrdF.
8. dUDP <=> dUTP. ATP + dUDP <=> ADP + dUTP (R02331, EC 2.7.4.6). Catalysed by nucleoside-diphosphate kinase: ndk.

Pyrimidine deoxyribonucleotide biosynthesis, UDP => dTTP (module M00938, complete in this genome)
1. UDP <=> dUDP. Reaction R02018 (HEP75_04011, HEP75_04104, nrdF), as in step 7 of module M00053.
2. dUDP <=> dUTP. Reaction R02331 (ndk), as in step 8 of module M00053.
3. dUTP => dUMP. dUTP + H2O <=> dUMP + Diphosphate (R02100, EC 3.6.1.23). Catalysed by dUTP diphosphatase: HEP75_00465.
4. dUMP => dTMP. dUMP + 5,10-Methylenetetrahydrofolate <=> Dihydrofolate + dTMP (R02101, EC 2.1.1.45). Catalysed by thymidylate synthase: thyA (HEP75_03381).
5. dTMP => dTDP. ATP + dTMP <=> ADP + dTDP (R02094, EC 2.7.4.9). Catalysed by dTMP kinase: HEP75_03138.
6. dTDP <=> dTTP. ATP + dTDP <=> ADP + dTTP (R02093, EC 2.7.4.6). Catalysed by nucleoside-diphosphate kinase: ndk.

Guanine ribonucleotide biosynthesis, IMP => GDP,GTP (module M00050, complete in this genome)
1. IMP => Xanthosine 5'-phosphate. IMP + NAD+ + H2O <=> Xanthosine 5'-phosphate + NADH + H+ (R01130, EC 1.1.1.205). Catalysed by IMP dehydrogenase: guaB (HEP75_02488).
2. Xanthosine 5'-phosphate => GMP. ATP + Xanthosine 5'-phosphate + Ammonia <=> AMP + Diphosphate + GMP (R01230, EC 6.3.5.2). Catalysed by GMP synthase (glutamine-hydrolysing): guaA (HEP75_02487), HEP75_04327. Alternatively: ATP + Xanthosine 5'-phosphate + L-Glutamine + H2O <=> AMP + Diphosphate + GMP + L-Glutamate (R01231, EC 6.3.5.2). Catalysed by GMP synthase (glutamine-hydrolysing): guaA, HEP75_04327.
3. GMP <=> GDP. ATP + GMP <=> ADP + GDP (R00332, EC 2.7.4.8). Catalysed by guanylate kinase: HEP75_00918.
4. GDP <=> GTP. ATP + GDP <=> ADP + GTP (R00330, EC 2.7.4.6). Catalysed by nucleoside-diphosphate kinase: ndk.

Pyrimidine ribonucleotide biosynthesis, UMP => UDP/UTP,CDP/CTP (module M00052, complete in this genome)
1. UMP <=> UDP. ATP + UMP <=> ADP + UDP (R00158, EC 2.7.4.22). Catalysed by uridylate kinase: pyrH (HEP75_01553).
2. UDP <=> UTP. ATP + UDP <=> ADP + UTP (R00156, EC 2.7.4.6). Catalysed by nucleoside-diphosphate kinase: ndk.
3. UTP => CTP. ATP + UTP + Ammonia <=> ADP + Orthophosphate + CTP (R00571, EC 6.3.4.2). Catalysed by CTP synthase: pyrG (HEP75_02069). Alternatively: ATP + UTP + L-Glutamine + H2O <=> ADP + Orthophosphate + CTP + L-Glutamate (R00573, EC 6.3.4.2). Catalysed by CTP synthase: pyrG.
4. CTP <=> CDP. ATP + CDP <=> ADP + CTP (R00570, EC 2.7.4.6). Catalysed by nucleoside-diphosphate kinase: ndk.

Adenine ribonucleotide degradation, AMP => Urate (module M00958, complete in this genome)
1. AMP => IMP. Reaction R00181.
2. IMP => Inosine. IMP + H2O <=> Inosine + Orthophosphate (R01126, EC 3.1.3.5). Catalysed by 5'-nucleotidase: HEP75_02610; 5'/3'-nucleotidase: HEP75_02078.
3. From the substrate of step 1: AMP => Adenosine. AMP + H2O <=> Adenosine + Orthophosphate (R00183, EC 3.1.3.5). Catalysed by 5'-nucleotidase: HEP75_02610; 5'/3'-nucleotidase: HEP75_02078.
4. Adenosine => Inosine. Adenosine + H2O <=> Inosine + Ammonia (R01560, EC 3.5.4.4). Catalysed by purine-nucleoside/S-methyl-5'-thioadenosine phosphorylase / adenosine deaminase: HEP75_01081.
5. Inosine <=> Hypoxanthine. Inosine + Orthophosphate <=> Hypoxanthine + alpha-D-Ribose 1-phosphate (R01863, EC 2.4.2.1). Catalysed by purine-nucleoside/S-methyl-5'-thioadenosine phosphorylase / adenosine deaminase: HEP75_01081.
6. Hypoxanthine => Xanthine. Hypoxanthine + NAD+ + H2O <=> Xanthine + NADH + H+ (R01768, EC 1.17.1.4). Catalysed by xanthine dehydrogenase YagR molybdenum-binding subunit: HEP75_01485; xanthine dehydrogenase YagS FAD-binding subunit: HEP75_01486; xanthine dehydrogenase small subunit: HEP75_01007; xanthine dehydrogenase large subunit: HEP75_01008.
7. Xanthine => Urate. Xanthine + NAD+ + H2O <=> Urate + NADH + H+ (R02103, EC 1.17.1.4). Catalysed by xanthine dehydrogenase YagR molybdenum-binding subunit: HEP75_01485; xanthine dehydrogenase YagS FAD-binding subunit: HEP75_01486; xanthine dehydrogenase small subunit: HEP75_01007; xanthine dehydrogenase large subunit: HEP75_01008.

Adenine ribonucleotide biosynthesis, IMP => ADP,ATP (module M00049, complete in this genome)
1. IMP => N6-(1,2-Dicarboxyethyl)-AMP. GTP + IMP + L-Aspartate <=> GDP + Orthophosphate + N6-(1,2-Dicarboxyethyl)-AMP (R01135, EC 6.3.4.4). Catalysed by adenylosuccinate synthase: purA (HEP75_03089).
2. N6-(1,2-Dicarboxyethyl)-AMP => AMP. N6-(1,2-Dicarboxyethyl)-AMP <=> Fumarate + AMP (R01083, EC 4.3.2.2). Catalysed by adenylosuccinate lyase: purB (HEP75_02637).
3. AMP <=> ADP. ATP + AMP <=> 2 ADP (R00127, EC 2.7.4.3). Catalysed by adenylate kinase: HEP75_00876.
4. ADP <=> ATP. ATP + NDP <=> ADP + Nucleoside triphosphate (R00331, EC 2.7.4.6). Catalysed by nucleoside-diphosphate kinase: ndk.

Guanine ribonucleotide degradation, GMP => Urate (module M00959, partly present)
1. GMP => Guanosine. GMP + H2O <=> Guanosine + Orthophosphate (R01227, EC 3.1.3.5). Catalysed by 5'-nucleotidase: HEP75_02610; 5'/3'-nucleotidase: HEP75_02078.
2. Guanosine <=> Guanine. Guanosine + Orthophosphate <=> Guanine + alpha-D-Ribose 1-phosphate (R02147, EC 2.4.2.1). Catalysed by purine-nucleoside/S-methyl-5'-thioadenosine phosphorylase / adenosine deaminase: HEP75_01081.
3. Guanine => Xanthine. Reaction R01676.
4. Xanthine => Urate. Reaction R02103 (HEP75_01485, HEP75_01486, HEP75_01007, HEP75_01008), as in step 7 of module M00958.

Further reactions
  AMP => Adenine. AMP + H2O <=> Adenine + D-Ribose 5-phosphate (R00182, EC 3.2.2.4). Catalysed by pyrimidine/purine-5'-nucleotide nucleosidase: HEP75_01687.
  Adenine <=> AMP. AMP + Diphosphate <=> Adenine + 5-Phospho-alpha-D-ribose 1-diphosphate (R00190, EC 2.4.2.7). Catalysed by adenine phosphoribosyltransferase: HEP75_01779.
  Hypoxanthine => IMP. IMP + Diphosphate <=> Hypoxanthine + 5-Phospho-alpha-D-ribose 1-diphosphate (R01132, EC 2.4.2.8). Catalysed by hypoxanthine phosphoribosyltransferase: HEP75_02875.
  dGMP => Deoxyguanosine. dGMP + H2O <=> Deoxyguanosine + Orthophosphate (R01968, EC 3.1.3.5). Catalysed by 5'-nucleotidase: HEP75_02610; 5'/3'-nucleotidase: HEP75_02078.
  Guanine => GMP. GMP + Diphosphate <=> Guanine + 5-Phospho-alpha-D-ribose 1-diphosphate (R01229, EC 2.4.2.8). Catalysed by hypoxanthine phosphoribosyltransferase: HEP75_02875.
  dGMP <=> dGDP. ATP + dGMP <=> ADP + dGDP (R02090, EC 2.7.4.8). Catalysed by guanylate kinase: HEP75_00918.
  CMP => Cytosine. CMP + H2O <=> Cytosine + D-Ribose 5-phosphate (R00510, EC 3.2.2.10). Catalysed by pyrimidine/purine-5'-nucleotide nucleosidase: HEP75_01687.
  Cytosine => Uracil. Cytosine + H2O <=> Uracil + Ammonia (R00974, EC 3.5.4.1). Catalysed by cytosine/creatinine deaminase: codA (HEP75_03468).
  Uracil => UMP. UMP + Diphosphate <=> Uracil + 5-Phospho-alpha-D-ribose 1-diphosphate (R00966, EC 2.4.2.9). Catalysed by uracil phosphoribosyltransferase: upp (HEP75_01890).
  UMP => Uridine. UMP + H2O <=> Uridine + Orthophosphate (R00963, EC 3.1.3.5, 3.1.3.-). Catalysed by 5'-nucleotidase: HEP75_02610; 5'/3'-nucleotidase: HEP75_02078; pyrimidine 5'-nucleotidase: yjjG (HEP75_04237).
  UMP => Uracil. UMP + H2O <=> Uracil + D-Ribose 5-phosphate (R12955, EC 3.2.2.10). Catalysed by pyrimidine/purine-5'-nucleotide nucleosidase: HEP75_01687.
  CMP => Cytidine. CMP + H2O <=> Cytidine + Orthophosphate (R00511, EC 3.1.3.5, 3.1.3.-). Catalysed by 5'-nucleotidase: HEP75_02610; 5'/3'-nucleotidase: HEP75_02078; pyrimidine 5'-nucleotidase: yjjG.
  CMP <=> CDP. ATP + CMP <=> ADP + CDP (R00512, EC 2.7.4.25). Catalysed by CMP/dCMP kinase: HEP75_02513.
  dUMP => dUDP. ATP + dUMP <=> ADP + dUDP (R02098, EC 2.7.4.9). Catalysed by dTMP kinase: HEP75_03138.
  dUMP => Deoxyuridine. dUMP + H2O <=> Deoxyuridine + Orthophosphate (R02102, EC 3.1.3.5, 3.1.3.-). Catalysed by 5'-nucleotidase: HEP75_02610; 5'/3'-nucleotidase: HEP75_02078; pyrimidine 5'-nucleotidase: yjjG.
  Deoxyuridine => dUMP. ATP + Deoxyuridine <=> ADP + dUMP (R02099, EC 2.7.1.21). Catalysed by thymidine kinase: HEP75_04333.
  dCMP => Deoxycytidine. dCMP + H2O <=> Deoxycytidine + Orthophosphate (R01664, EC 3.1.3.5, 3.1.3.-). Catalysed by 5'-nucleotidase: HEP75_02610; 5'/3'-nucleotidase: HEP75_02078; pyrimidine 5'-nucleotidase: yjjG.
  dCMP <=> dCDP. ATP + dCMP <=> ADP + dCDP (R01665, EC 2.7.4.25). Catalysed by CMP/dCMP kinase: HEP75_02513.
  dCTP => dUTP. dCTP + H2O <=> dUTP + Ammonia (R02325, EC 3.5.4.13). Catalysed by dCTP deaminase: HEP75_02735.
  dTMP => Thymidine. dTMP + H2O <=> Thymidine + Orthophosphate (R01569, EC 3.1.3.5, 3.1.3.-). Catalysed by 5'-nucleotidase: HEP75_02610; 5'/3'-nucleotidase: HEP75_02078; pyrimidine 5'-nucleotidase: yjjG.
  Thymidine => dTMP. ATP + Thymidine <=> ADP + dTMP (R01567, EC 2.7.1.21). Catalysed by thymidine kinase: HEP75_04333.
  dTMP => Thymine. dTMP + H2O <=> Thymine + 2-Deoxy-D-ribose 1-phosphate (R12956, EC 3.2.2.10). Catalysed by pyrimidine/purine-5'-nucleotide nucleosidase: HEP75_01687.
  dTTP => dTMP. dTTP + H2O <=> dTMP + Diphosphate (R11323, EC 3.6.1.9). Catalysed by nucleoside triphosphate diphosphatase: HEP75_01236.
  Adenosine <=> AMP. ATP + Adenosine <=> ADP + AMP (R00185, EC 2.7.1.20). Catalysed by adenosine kinase: HEP75_03454.
  Adenosine <=> Adenine. Adenosine + Orthophosphate <=> Adenine + alpha-D-Ribose 1-phosphate (R01561, EC 2.4.2.1). Catalysed by purine-nucleoside/S-methyl-5'-thioadenosine phosphorylase / adenosine deaminase: HEP75_01081.
  Xanthine => Xanthosine 5'-phosphate. Xanthosine 5'-phosphate + Diphosphate <=> Xanthine + 5-Phospho-alpha-D-ribose 1-diphosphate (R02142, EC 2.4.2.8). Catalysed by hypoxanthine phosphoribosyltransferase: HEP75_02875.
  Xanthosine 5'-phosphate => Xanthosine. Xanthosine 5'-phosphate + H2O <=> Xanthosine + Orthophosphate (R02719, EC 3.1.3.5). Catalysed by 5'-nucleotidase: HEP75_02610; 5'/3'-nucleotidase: HEP75_02078.
  ATP => AMP. ATP + H2O <=> AMP + Diphosphate (R00087, EC 3.6.1.9). Catalysed by nucleoside triphosphate diphosphatase: HEP75_01236.
  GTP => GMP. GTP + H2O <=> GMP + Diphosphate (R00426, EC 3.6.1.9). Catalysed by nucleoside triphosphate diphosphatase: HEP75_01236.
  UTP => UMP. UTP + H2O <=> UMP + Diphosphate (R00662, EC 3.6.1.9). Catalysed by nucleoside triphosphate diphosphatase: HEP75_01236.
  CTP => CMP. CTP + H2O <=> CMP + Diphosphate (R00515, EC 3.6.1.9). Catalysed by nucleoside triphosphate diphosphatase: HEP75_01236.
  XTP => Xanthosine 5'-phosphate. XTP + H2O <=> Xanthosine 5'-phosphate + Diphosphate (R02720, EC 3.6.1.66). Catalysed by XTP/dITP diphosphohydrolase: HEP75_00914.
  dIDP <=> dITP. ATP + dIDP <=> ADP + dITP (R03530, EC 2.7.4.6). Catalysed by nucleoside-diphosphate kinase: ndk.
  dITP => 2'-Deoxyinosine 5'-phosphate. dITP + H2O <=> 2'-Deoxyinosine 5'-phosphate + Diphosphate (R03531, EC 3.6.1.66). Catalysed by XTP/dITP diphosphohydrolase: HEP75_00914.
  2'-Deoxyinosine 5'-phosphate => Deoxyinosine. 2'-Deoxyinosine 5'-phosphate + H2O <=> Deoxyinosine + Orthophosphate (R12958, EC 3.1.3.5). Catalysed by 5'-nucleotidase: HEP75_02610; 5'/3'-nucleotidase: HEP75_02078.
  IDP <=> ITP. ATP + IDP <=> ADP + ITP (R00722, EC 2.7.4.6). Catalysed by nucleoside-diphosphate kinase: ndk.
  dAMP <=> dADP. ATP + dAMP <=> ADP + dADP (R01547, EC 2.7.4.3). Catalysed by adenylate kinase: HEP75_00876.
  dAMP => Deoxyadenosine. dAMP + H2O <=> Deoxyadenosine + Orthophosphate (R02088, EC 3.1.3.5). Catalysed by 5'-nucleotidase: HEP75_02610; 5'/3'-nucleotidase: HEP75_02078.

Modules complete in this genome
  Adenine ribonucleotide biosynthesis, IMP => ADP,ATP (M00049)
  Guanine ribonucleotide biosynthesis, IMP => GDP,GTP (M00050)
  Pyrimidine ribonucleotide biosynthesis, UMP => UDP/UTP,CDP/CTP (M00052)
  Deoxyribonucleotide biosynthesis, ADP/GDP/CDP/UDP => dATP/dGTP/dCTP/dUTP (M00053)
  Pyrimidine deoxyribonucleotide biosynthesis, UDP => dTTP (M00938)
  Adenine ribonucleotide degradation, AMP => Urate (M00958)
